Gut microbiome atlas model msp_0205: Pyruvate metabolism
Organism: Firmicutes bacterium CAG:124 (metagenomic species pangenome msp_0205)
14 reactions.
The model file names no subsystems; reactions are grouped by the subsystem or pathway that their identifiers have in BiGG, VMH, KEGG or MetaCyc, so a group may be only a fragment of its pathway.

- PPi + AMP + Phosphoenolpyruvate → ATP + Phosphate + Pyruvate + H+ in the cytosol. ATP:pyruvate,orthophosphate phosphotransferase (EC 2.7.9.1), no gene assigned.
- O2 + Phosphate + Pyruvate + 2 H+ → CO2 + H2O2 + Acetylphosphate in the cytosol. Pyruvate:oxygen 2-oxidoreductase (phosphorylating) (EC 1.2.3.3), no gene assigned.
- CoA + Pyruvate → Acetyl-CoA + Formate in the cytosol. Acetyl-CoA:formate C-acetyltransferase (EC 2.3.1.54), no gene assigned.
- H2O + Acetyl-CoA → CoA + Acetate + H+ in the cytosol. Acetyl-CoA hydrolase (EC 3.1.2.1), no gene assigned.
- CO2 + Acetate + 2 H+ + Ferrocytochrome b1 → H2O + Pyruvate + Ferricytochrome b1 in the cytosol. Pyruvate:ferricytochrome-b1 oxidoreductase (EC 1.2.2.2), no gene assigned.
- NAD + L-Malate ⇌ NADH + CO2 + Pyruvate in the cytosol. (S)-Malate:NADP+ oxidoreductase(oxaloacetate-decarboxylating) (EC 1.1.1.38, 1.1.1.39, 1.1.1.40, 4.1.1.3), no gene assigned.
- NADP + L-Malate ⇌ NADPH + CO2 + Pyruvate in the cytosol. (S)-Malate:NADP+ oxidoreductase(oxaloacetate-decarboxylating) (EC 1.1.1.38, 1.1.1.39, 1.1.1.40, 4.1.1.3), no gene assigned.
- NADH + Pyruvate + H+ → NAD + D-Lactate in the cytosol. (R)-Lactate:NAD+ oxidoreductase (EC 1.1.1.28), no gene assigned.
- Oxaloacetate + H+ → CO2 + Pyruvate in the cytosol. Oxaloacetate carboxy-lyase (EC 4.1.1.3), no gene assigned.
- CoA + Acetyl adenylate → AMP + Acetyl-CoA in the cytosol. Acetyl adenylate:CoA ligase (AMP-forming) (EC 6.2.1.1), no gene assigned.
- PPi + Acetyl adenylate → ATP + Acetate + H+ in the cytosol. Acetate:CoA ligase (AMP-forming) (EC 6.2.1.1), no gene assigned.
- H2O + (R)-S-Lactoylglutathione → GSH + H+ + D-Lactate in the cytosol. S-(2-Hydroxyacyl)glutathione hydrolase (EC 3.1.2.6), no gene assigned.
- Phosphoenolpyruvate + NDP → Pyruvate + NTP in the cytosol. NTP:pyruvate O2-phosphotransferase (EC 2.7.1.40), no gene assigned.
- (R)-S-Lactoylglutathione → GSH + 2-Oxopropanal in the cytosol. (R)-S-Lactoylglutathione methylglyoxal-lyase (isomerizing) (EC 4.4.1.5), no gene assigned.